Protein export - Mycobacterium sp. JS623
KEGG pathway msa03060
Organism: Mycobacterium sp. JS623 (Prokaryotes > Bacteria > Actinomycetota > Mycobacterium)
Genes are placed on KEGG's reference pathway by orthology. The organism may not use every step.
Class: Genetic Information Processing > Folding, sorting and degradation

Genes:
- Mycsm_01049: protein translocase subunit secY/sec61 alpha [K03076]
- Mycsm_00912: preprotein translocase, SecE subunit [K03073]
- Mycsm_02865: protein translocase, SecG subunit [K03075]
- Mycsm_02729: protein-export membrane protein, SecD/SecF family [K03072]
- Mycsm_02730: protein translocase subunit secF [K03074]
- Mycsm_02728: protein translocase subunit yajC [K03210]
- Mycsm_06510: membrane protein insertase, YidC/Oxa1 family, C-terminal domain protein [K03217]
- Mycsm_01400: protein translocase subunit secA [K03070; EC 7.4.2.8]
- Mycsm_03255: preprotein translocase subunit SecA (ATPase, RNA helicase) [K03070; EC 7.4.2.8]
- Mycsm_02299: signal recognition particle subunit FFH/SRP54 (srp54) [K03106; EC 3.6.5.4]
- Mycsm_06067: Bacterial signal recognition particle RNA [K01983]
- Mycsm_02295: signal recognition particle-docking protein FtsY [K03110]
- Mycsm_03885: arsenite-activated ATPase ArsA [K01551; EC 7.3.2.7, 7.3.-.-]
- Mycsm_03730: twin arginine-targeting protein translocase, TatA/E family [K03116]
- Mycsm_01766: Sec-independent protein secretion pathway component [K03116]
- Mycsm_04857: twin arginine-targeting protein translocase TatB [K03117]
- Mycsm_03729: twin arginine targeting protein translocase subunit TatC [K03118]
- Mycsm_02312: signal peptidase I [K03100; EC 3.4.21.89]
- Mycsm_02928: signal peptidase II [K03101; EC 3.4.23.36]
